# De Novo Triacylglycerol Biosynthesis TG(15:0/16:1(9Z)/20:4(5Z,8Z,11Z,14Z)) (SMP0064810, PW065820)

Organism: Mus musculus
Category: Metabolite Pathway / Metabolic
Propagated by homology from SMP0017143

## Reactions
1. NADH + Dihydroxyacetone phosphate + Hydrogen Ion => NAD + Glycerol 3-phosphate; catalyst: Glycerol-3-phosphate dehydrogenase [NAD(+)], cytoplasmic (Gpd1)
2. Pentadecanoyl-CoA + Glycerol 3-phosphate => Coenzyme A + LPA(15:0/0:0); catalyst: Glycerol-3-phosphate acyltransferase 1, mitochondrial (Gpam)
3. Transport: LPA(15:0/0:0) [Mitochondrial Outer Membrane] => LPA(15:0/0:0) [Endoplasmic Reticulum Membrane]
4. LPA(15:0/0:0) + Palmitoleyl-CoA => Coenzyme A + PA(15:0/16:1(9Z)); catalyst: 1-acyl-sn-glycerol-3-phosphate acyltransferase beta (Agpat2)
5. Water + PA(15:0/16:1(9Z)) => DG(15:0/16:1(9Z)/0:0) + Phosphate; catalyst: Phosphatidate phosphatase LPIN1 (Lpin1)
6. Arachidonyl-CoA + DG(15:0/16:1(9Z)/0:0) => Coenzyme A + TG(15:0/16:1(9Z)/20:4(5Z,8Z,11Z,14Z)); catalyst: Diacylglycerol O-acyltransferase 1 (Dgat1)

## Linked pathways
Glycolysis via Dihydroxyacetone phosphate

## Proteins
Diacylglycerol O-acyltransferase 1 (Dgat1, Q9Z2A7); Glycerol-3-phosphate acyltransferase 1, mitochondrial (Gpam, Q61586); Phosphatidate phosphatase LPIN1 (Lpin1, Q91ZP3); 1-acyl-sn-glycerol-3-phosphate acyltransferase beta (Agpat2, Q8K3K7); Glycerol-3-phosphate dehydrogenase [NAD(+)], cytoplasmic (Gpd1, P13707)

## Metabolites
Arachidonyl-CoA; Coenzyme A; DG(15:0/16:1(9Z)/0:0); Dihydroxyacetone phosphate; Glycerol 3-phosphate; Hydrogen Ion; LPA(15:0/0:0); NAD; NADH; PA(15:0/16:1(9Z)); Palmitoleyl-CoA; Pentadecanoyl-CoA; Phosphate; TG(15:0/16:1(9Z)/20:4(5Z,8Z,11Z,14Z)); Water

## Summary
A triglyceride (TG, triacylglycerol, TAG, or triacylglyceride) is an ester derived from glycerol and three fatty acids. Triglycerides are the main constituents of body fat in humans and other animals, as well as vegetable fat. They are also present in the blood to enable the bidirectional transference of adipose fat and blood glucose from the liver, and are a major component of human skin oils (Wikipedia). De novo biosynthesis of triglycerides is also known as the phosphatidic acid pathway, and it is mainly associated with the liver and adipose tissue. All membrane-localized enzymes are coloured dark green in the image. First, dihydroxyacetone phosphate (or glycerone phosphate) from glycolysis is used by the cytosolic enzyme glycerol-3-phosphate dehydrogenase [NAD(+)] to synthesize sn-glycerol 3-phosphate. Second, the mitochondrial outer membrane enzyme glycerol-3-phosphate acyltransferase esterifies an acyl-group to the sn-1 position of sn-glycerol 3-phosphate to form 1-acyl-sn-glycerol 3-phosphate (lysophosphatidic acid or LPA). The next three steps are localized to the endoplasmic reticulum membrane. The enzyme 1-acyl-sn-glycerol-3-phosphate acyltransferase converts LPA into phosphatidic acid (1,2-diacyl-sn-glycerol 3-phosphate) by esterifying an acyl-group to the sn-2 position of the glycerol backbone. Next, magnesium-dependent phosphatidate phosphatase catalyzes the conversion of phosphatidic acid into diacylglycerol. Last, the enzyme diacylglycerol O-acyltransferase synthesizes triacylglycerol from diacylglycerol and a fatty acyl-CoA.

## References
PMID 8944226, PMID 3027100, PMID 3755721, PMID 3015943, PMID 11792863, PMID 11138012, PMID 16141072